NAD Metabolism in an organism or community that the file does not name
Subsystem of 978_or_mb1_mdr_rdr_dp_mb2_lib_bz_fix (JorgeAEP/JorgeEspejel_MasterThesis), a genome-scale metabolic model of an organism or community that the file does not name. It holds 5 reactions and 4 genes.
The model file names no subsystems; reactions are grouped by the subsystem or pathway that their identifiers have in BiGG, VMH, KEGG or MetaCyc, so a group may be only a fragment of its pathway.

1. Deamino-NAD+ nucleotidohydrolase, EC 3.6.1.22, 3.6.1.9
   Deamino-NAD+ + H2O → AMP + 2 H+ + Nicotinate D-ribonucleotide  (cytosol)
   Genes: JMOCGI_04745
   KEGG R03004; MetaNetX MNXR97624

2. 5'-nucleotidase, EC 3.1.3.-, 3.1.3.5
   H2O + Nicotinate D-ribonucleotide → Nicotinate D-ribonucleoside + Phosphate  (cytosol)
   Genes: JMOCGI_00548
   Rhea 30935, 30936; KEGG R03346; MetaNetX MNXR102027

3. Nicotinate-mononucleotide adenylyltransferase, EC 6.3.5.1
   ATP + Deamino-NAD+ + L-Glutamine + H2O → AMP + L-Glutamate + H+ + Nicotinamide adenine dinucleotide + Diphosphate  (cytosol)
   Genes: JMOCGI_00644
   Rhea 24384, 24385; KEGG R00257; MetaNetX MNXR97678

4. Nicotinamide ribonucleotide phosphohydrolase, EC 3.1.3.-, 3.1.3.5
   H2O + NMN → Phosphate + N Ribosylnicotinamide  (cytosol)
   Genes: JMOCGI_00548
   Rhea 30815, 30816; KEGG R02323; MetaNetX MNXR101970

5. Purine nucleoside phosphorylase, EC 2.4.2.1
   Phosphate + N Ribosylnicotinamide ⇌ H+ + Nicotinamide + Alpha-D-Ribose 1-phosphate  (cytosol)
   Genes: JMOCGI_01118
   KEGG R02294; MetaNetX MNXR103048